Transport, ER membrane in Yarrowia lipolytica
Subsystem of v4.1.2 (Halion1/dFBA-Y.lipo), a genome-scale metabolic model of Yarrowia lipolytica. It holds 3 reactions.

reaction | equation | compartment | EC | gene rule | PMID
diglyceride transport, cytoplasm-ER membrane | diglyceride [cytoplasm] <=> diglyceride [endoplasmic reticulum membrane] | several | - | - | -
1-phosphatidyl-1D-myo-inositol transport, cytoplasm-ER membrane | 1-phosphatidyl-1D-myo-inositol [cytoplasm] <=> 1-phosphatidyl-1D-myo-inositol [endoplasmic reticulum membrane] | several | - | - | -
linoleoyl-CoA transport, cytoplasm-ER membrane | linoleoyl-CoA [cytoplasm] <=> linoleoyl-CoA [endoplasmic reticulum membrane] | several | - | - | -